Glycine, serine, alanine, and threonine metabolism in Escherichia coli O104 H4 str Ec11 4984
Subsystem of AGORA2 Escherichia coli O104 H4 str Ec11 4984, a genome-scale metabolic model of Escherichia coli O104 H4 str Ec11 4984, version 2.01. It holds 23 reactions and 44 genes.

reaction | equation | compartment | EC | gene rule | PMID
Aminoacetone:Oxygen Oxidoreductase (Deaminating) (Flavin-Containing) | ammonioacetone + H2O + O2 → Hydrogen peroxide + methylglyoxal + Ammonium | cytosol | 1.4.3.21, 1.4.3.4, 1.4.3.6 | BAE68_RS00590 | -
O3-Acetyl-L-serine acetate-lyase (adding 3,4-dihydroxypyridin-1-yl) | 3,4-Dihydroxypyridine + O-Acetyl-L-serine ⇌ 3-(3,4-Dihydroxypyridin-1-yl)-L-alanine + Acetate + 2 H+ | cytosol | - | WP_001034031.1 or BAE68_RS04945 | -
aspartate kinase, irreversible | L-aspartate + ATP → 4-Phospho-L-aspartate + ADP | cytosol | - | 1240761.3.3128.peg or 1240761.3.3211.peg or 1240761.3.3670.peg | -
aspartate-semialdehyde dehydrogenase | L-Aspartate 4-semialdehyde + NADP+ + phosphate ⇌ 4-Phospho-L-aspartate + H+ + NADPH | cytosol | 1.2.1.11 | 1240761.3.1246_2.peg or 1240761.3.2491_2.peg | -
choline dehydrogenase | Choline + NAD+ → betaine aldehyde + H+ + NADH | cytosol | 1.1.1.-, 1.1.1.1 | BAE68_RS20060 or (BAE68_RS13500 or BAE68_RS17595 or BAE68_RS27980 or BAE68_RS25805 or WP_000737352.1 or BAE68_RS01030 or WP_000061766.1 or BAE68_RS20155 or BAE68_RS15335 or WP_001386983.1) | -
betaine-aldehyde dehydrogenase | betaine aldehyde + H2O + NAD+ → glycine betaine + 2 H+ + NADH | cytosol | 1.2.1.8 | BAE68_RS20065 | -
betaine-aldehyde dehydrogenase | betaine aldehyde + H2O + NADP+ → glycine betaine + 2 H+ + NADPH | cytosol | 1.2.1.8 | BAE68_RS20065 | -
homoserine dehydrogenase (NADH) | L-homoserine + NAD+ ⇌ L-Aspartate 4-semialdehyde + H+ + NADH | cytosol | 1.1.1.3 | 1240761.3.3128_1.peg or 1240761.3.3670_1.peg | -
homoserine dehydrogenase (NADPH) | L-homoserine + NADP+ ⇌ L-Aspartate 4-semialdehyde + H+ + NADPH | cytosol | 1.1.1.3 | 1240761.3.3128.peg or 1240761.3.3670.peg | -
homoserine kinase | ATP + L-homoserine → ADP + H+ + O-phosphonato-L-homoserine(2-) | cytosol | 2.7.1.39 | 1240761.3.3671_6.peg | -
Threonine Synthase | H2O + O-phosphonato-L-homoserine(2-) → phosphate + L-threonine | cytosol | 4.2.3.1 | 1240761.3.3672.peg | -
Threonine aldolase | L-threonine → Acetaldehyde + Glycine | cytosol | - | 1240761.3.4617.peg | -
glycine-cleavage complex | Glycine + H+ + Lipoylprotein → S-Aminomethyldihydrolipoylprotein + CO2 | cytosol | 1.4.4.2 | BAE68_RS09385 | -
glycine cleavage complex | S-Aminomethyldihydrolipoylprotein + 5,6,7,8-Tetrahydrofolate → Dihydrolipolprotein + 5,10-Methylenetetrahydrofolate + Ammonium | cytosol | 2.1.2.10 | (BAE68_RS09395 and BAE68_RS09390) or (WP_000173474.1 or WP_001028614.1 or BAE68_RS07345) | -
glycine-cleavage complex | Dihydrolipolprotein + NAD+ → H+ + Lipoylprotein + NADH | cytosol | 1.8.1.4 | BAE68_RS18990 or (BAE68_RS09385 and BAE68_RS09390) or (unknown gene and BAE68_RS09390 and unknown gene) | -
Glycine Hydroxymethyltransferase, Reversible | L-serine + 5,6,7,8-Tetrahydrofolate ⇌ Glycine + H2O + 5,10-Methylenetetrahydrofolate | cytosol | 2.1.2.1 | 1240761.3.1500.peg | -
glycine C-acetyltransferase | Acetyl-CoA + Glycine ⇌ L-2-amino-3-oxobutanoic acid + CoA | cytosol | 2.3.1.29 | 1240761.3.2049_5.peg or 1240761.3.2732_4.peg | -
L-threonine dehydrogenase | NAD+ + L-threonine → L-2-amino-3-oxobutanoic acid + H+ + NADH | cytosol | 1.1.1.103 | 1240761.3.2731.peg | -
L-Threonine Deaminase | L-threonine → 2-Oxobutanoate + Ammonium | cytosol | 4.3.1.19 | 1240761.3.2189_2.peg or 1240761.3.2951_3.peg | -
O-carbamoyl-L-serine ammonia-lyase (decarboxylating; pyruvate-forming) | H2O + H+ + O-Carbamoyl-L-serine ⇌ CO2 + 2 Ammonium + Pyruvate | cytosol | - | WP_000626410.1 | -
Phosphoserine Transaminase | 3-phosphonatooxypyruvate(3-) + L-glutamate → 2-Oxoglutarate + O-Phospho-L-serine | cytosol | 2.6.1.52 | 1240761.3.4657_2.peg | -
Phosphoserine Phosphatase (L-Serine) | H2O + O-Phospho-L-serine → phosphate + L-serine | cytosol | 3.1.3.3 | 1240761.3.1510_6.peg or 1240761.3.3652_4.peg | -
d_Serine deaminase | D-serine → Ammonium + Pyruvate | cytosol | 4.3.1.18 | BAE68_RS06680 or WP_000426433.1 | -